Lactobacillus fructivorans KCTC 3543 = DSM 20203 (Tjmoutinho/Lactobacillus): superpathway of chorismate metabolism
Organism: Fructilactobacillus fructivorans
3 reactions and 1 gene.
The model file names no subsystems; reactions are grouped by the subsystem or pathway that their identifiers have in BiGG, VMH, KEGG or MetaCyc, so a group may be only a fragment of its pathway.

- H2O + GTP => Formate + H+ + 7,8-Dihydroneopterin 3'-triphosphate in the cytosol. GTP 7,8-8,9-dihydrolase (EC 3.5.4.16), encoded by 941770_._4_._peg_._745.
- 1-4-Dihydroxy-2-naphthoate + Farnesylfarnesylgeraniol => CO2 + PPi + 2-Demethylmenaquinol 8 in the cytosol. 1,4-dihydroxy-2-naphthoate octaprenyltransferase (EC 2.5.1.74), no gene assigned.
- S-Adenosyl-L-methionine + 2-Demethylmenaquinol 8 => S-Adenosyl-homocysteine + H+ + Menaquinol 8 in the cytosol. S-adenosylmethione:2-demthylmenaquinole methyltransferase (menaquinone 8) (EC 2.1.1.163), no gene assigned.